One subsystem of NT5004 (franciscozorrilla/melanie_screen_GEMs), a genome-scale metabolic model of an organism or community that the file does not name: 12 reactions and 11 genes.
The model file names no subsystems; reactions are grouped by the subsystem or pathway that their identifiers have in BiGG, VMH, KEGG or MetaCyc, so a group may be only a fragment of its pathway.

reaction | equation | compartment | EC | gene rule | PMID
Aspartate kinase | L-Aspartate + ATP <=> 4-Phospho-L-aspartate + ADP | cytosol | 2.7.2.4 | NZ_CP040530_1_263 or NZ_CP040530_1_4108 | -
Aspartate-semialdehyde dehydrogenase | L-Aspartate 4-semialdehyde + NADP+ + Phosphate <=> 4-Phospho-L-aspartate + H+ + NADPH | cytosol | 1.2.1.11 | NZ_CP040530_1_1524 | -
L-allo-threonine dehydrogenase | L-Allo-threonine + NADP+ <=> L-2-Amino-3-oxobutanoate + H+ + NADPH | cytosol | 1.1.1.381 | NZ_CP040530_1_3117 | -
Homoserine dehydrogenase (NADPH) | L-Homoserine + NADP+ <=> L-Aspartate 4-semialdehyde + H+ + NADPH | cytosol | 1.1.1.3 | NZ_CP040530_1_263 | -
Dihydrodipicolinate synthase | L-Aspartate 4-semialdehyde + Pyruvate => 2,3-Dihydrodipicolinate + H+ + 2 H2O | cytosol | - | NZ_CP040530_1_3613 | -
Dihydrodipicolinate reductase (NADPH) | 2,3-Dihydrodipicolinate + H+ + NADPH => NADP+ + 2,3,4,5-Tetrahydrodipicolinate | cytosol | 1.3.1.26 | NZ_CP040530_1_1204 | -
Tetrahydrodipicolinate succinylase | H2O + Succinyl-CoA + 2,3,4,5-Tetrahydrodipicolinate => CoA + N-Succinyl-2-L-amino-6-oxoheptanedioate | cytosol | 2.3.1.117 | NZ_CP040530_1_742 | -
Succinyldiaminopimelate transaminase | 2-Oxoglutarate + N-Succinyl-LL-2,6-diaminoheptanedioate <=> L-Glutamate + N-Succinyl-2-L-amino-6-oxoheptanedioate | cytosol | 2.6.1.17 | NZ_CP040530_1_1830 | -
Succinyl-diaminopimelate desuccinylase | H2O + N-Succinyl-LL-2,6-diaminoheptanedioate => LL-2,6-Diaminoheptanedioate + Succinate | cytosol | 3.5.1.18 | - | -
Diaminopimelate epimerase | LL-2,6-Diaminoheptanedioate <=> Meso-2,6-Diaminoheptanedioate | cytosol | 5.1.1.7 | NZ_CP040530_1_3254 | -
Diaminopimelate decarboxylase | Meso-2,6-Diaminoheptanedioate + H+ => CO2 + L-Lysine | cytosol | 4.1.1.20 | NZ_CP040530_1_4107 | -
Threonine synthase | H2O + O-Phospho-L-homoserine => Phosphate + L-Threonine | cytosol | 4.2.3.1 | NZ_CP040530_1_261 | -

Subsystem: Threonine and Lysine Metabolism